Citrate cycle (TCA cycle) in Verminephrobacter eiseniae EF01-2
Subsystem of KBase model GCF_000015565.1, a genome-scale metabolic model of Verminephrobacter eiseniae EF01-2. It holds 11 reactions and 19 genes.
The model file names no subsystems; reactions are grouped by the subsystem or pathway that their identifiers have in BiGG, VMH, KEGG or MetaCyc, so a group may be only a fragment of its pathway.

1. (S)-malate:NAD+ oxidoreductase (rxn00248_c0), EC 1.1.1.299, 1.1.1.37
   NAD + L-Malate <=> NADH + Oxaloacetate + H+  (cytosol)
   Genes: VEIS_RS21060 and VEIS_RS18400 and VEIS_RS21960

2. acetyl-CoA:oxaloacetate C-acetyltransferase (thioester-hydrolysing) (rxn00256_c0), EC 2.3.3.1, 2.3.3.16, 2.3.3.3
   H2O + Acetyl-CoA + Oxaloacetate => CoA + H+ + Citrate  (cytosol)
   Genes: VEIS_RS21030 and VEIS_RS09835 and VEIS_RS22640

3. citrate hydro-lyase (cis-aconitate-forming) (rxn00974_c0), EC 4.2.1.3, 4.2.1.4
   Citrate <=> H2O + cis-Aconitate  (cytosol)
   Genes: acnB [VEIS_RS21070] or (acnA [VEIS_RS06560] and acnB [VEIS_RS21070])

4. isocitrate hydro-lyase (cis-aconitate-forming) (rxn01388_c0), EC 4.2.1.3
   Isocitrate <=> H2O + cis-Aconitate  (cytosol)
   Genes: acnB [VEIS_RS21070] or (acnA [VEIS_RS06560] and acnB [VEIS_RS21070])

5. Succinate:CoA ligase (ADP-forming) (rxn00285_c0), EC 6.2.1.5
   ATP + CoA + Succinate <=> ADP + Phosphate + Succinyl-CoA  (cytosol)
   Genes: sucD [VEIS_RS13290] and sucC [VEIS_RS13295]

6. succinyl-CoA:enzyme N6-(dihydrolipoyl)lysine S-succinyltransferase (rxn01872_c0), EC 2.3.1.61
   Succinyl-CoA + Dihydrolipoamide <=> CoA + S-Succinyldihydrolipoamide  (cytosol)
   Genes: odhB [VEIS_RS19255]

7. 3-Carboxy-1-hydroxypropyl-ThPP:lipoamde (rxn02376_c0), EC 1.2.4.2
   Lipoamide + 3-Carboxy-1-hydroxypropyl-ThPP <=> TPP + S-Succinyldihydrolipoamide  (cytosol)
   Genes: VEIS_RS19260

8. 2-Oxoglutarate:Thiamin diphosphate 2-oxidoreductase(decarboxylating (rxn00441_c0), EC 1.2.4.2
   2-Oxoglutarate + TPP + H+ => CO2 + 3-Carboxy-1-hydroxypropyl-ThPP  (cytosol)
   Genes: VEIS_RS19260

9. (S)-malate hydro-lyase (fumarate-forming) (rxn00799_c0), EC 4.2.1.2
   L-Malate <=> H2O + Fumarate  (cytosol)
   Genes: (VEIS_RS12250 and VEIS_RS12255 and VEIS_RS14870 and VEIS_RS15640) or (fumC [VEIS_RS15645] and VEIS_RS22245)

10. Isocitrate:NADP+ oxidoreductase (decarboxylating) (rxn01387_c0), EC 1.1.1.42
   NADP + Isocitrate <=> NADPH + H+ + Oxalosuccinate  (cytosol)
   Genes: VEIS_RS03060

11. oxalosuccinate carboxy-lyase (2-oxoglutarate-forming) (rxn00199_c0), EC 1.1.1.42, 4.1.1.-
   H+ + Oxalosuccinate => CO2 + 2-Oxoglutarate  (cytosol)
   Genes: VEIS_RS03060

Genes: VEIS_RS03060, VEIS_RS19260, odhB, VEIS_RS21060, VEIS_RS18400, VEIS_RS21960, sucD, sucC, VEIS_RS12250, VEIS_RS12255, VEIS_RS14870, VEIS_RS15640, fumC, VEIS_RS22245, acnB, acnA, VEIS_RS21030, VEIS_RS09835, VEIS_RS22640